One subsystem of KBase model GCF_000982715.1, a genome-scale metabolic model of Rhodococcus aetherivorans: 3 reactions and 9 genes.
The model file names no subsystems; reactions are grouped by the subsystem or pathway that their identifiers have in BiGG, VMH, KEGG or MetaCyc, so a group may be only a fragment of its pathway.

1. Glutathione:hydrogen-peroxide oxidoreductase, EC 1.11.1.9
   H2O2 + 2 GSH → 2 H2O + Oxidized glutathione  (cytosol)
   Genes: AAT18_RS05030

2. glutathione gamma-glutamylaminopeptidase, EC 2.3.2.2, 3.4.19.13
   H2O + GSH ⇌ L-Glutamate + Cys-Gly  (cytosol)
   Genes: AAT18_RS25815 and AAT18_RS02365

3. L-cysteinylglycine dipeptidase, EC 3.4.11.1, 3.4.11.2, 3.4.11.23
   H2O + Cys-Gly ⇌ Glycine + L-Cysteine  (cytosol)
   Genes: (AAT18_RS11530 and AAT18_RS18080 and AAT18_RS01545) or AAT18_RS15575 or AAT18_RS12980 or AAT18_RS10830

Genes: AAT18_RS11530, AAT18_RS18080, AAT18_RS01545, AAT18_RS15575, AAT18_RS12980, AAT18_RS10830, AAT18_RS05030, AAT18_RS25815, AAT18_RS02365

Subsystem: Glutathione metabolism